acIII-FNE-F8_SEED_model (celawson87/reverseEcology): Starch and sucrose metabolism
Organism: an organism or community that the file does not name
4 reactions and 5 genes.
The model file names no subsystems; reactions are grouped by the subsystem or pathway that their identifiers have in BiGG, VMH, KEGG or MetaCyc, so a group may be only a fragment of its pathway.

1. 1,4-beta-D-Glucan glucohydrolase, EC 3.2.1.21
   H2O + CELB -> 2 D-Glucose  (cytosol_0)
   Genes: acIII-FNE-F8_CDS_3398 or acIII-FNE-F8_CDS_3195

2. beta-D-Glucoside glucohydrolase, EC 3.2.1.21
   H2O + CELB -> 2 beta-D-Glucose  (cytosol_0)
   Genes: acIII-FNE-F8_CDS_3398 or acIII-FNE-F8_CDS_3195

3. Trehalose-6-phosphate phosphohydrolase, EC 3.1.3.12
   Trehalose 6-phosphate + H2O -> H+ + Phosphate + TRHL  (cytosol_0)
   Genes: acIII-FNE-F8_CDS_4410

4. alpha-D-Glucoside glucohydrolase, EC 3.2.1.20
   Maltose + H2O -> 2 D-Glucose  (cytosol_0)
   Genes: acIII-FNE-F8_CDS_3348 or acIII-FNE-F8_CDS_3349